# Cardiolipin Biosynthesis CL(12:0/i-22:0/23:0/i-24:0) (SMP0621815)

Organism: Rattus norvegicus
Category: Metabolite Pathway / Metabolic
Propagated by homology from SMP0194888

## Summary
Cardiolipin (CL) is an important component of the inner mitochondrial membrane where it constitutes about 20% of the total lipid composition. It is essential for the optimal function of numerous enzymes that are involved in mitochondrial energy metabolism (Wikipedia). Cardiolipin biosynthesis occurs mainly in the mitochondria, but there also exists an alternative synthesis route for CDP-diacylglycerol that takes place in the endoplasmic reticulum. This second route may supplement this pathway. All membrane-localized enzymes are coloured dark green in the image. First, dihydroxyacetone phosphate (or glycerone phosphate) from glycolysis is used by the cytosolic enzyme glycerol-3-phosphate dehydrogenase [NAD(+)] to synthesize sn-glycerol 3-phosphate. Second, the mitochondrial outer membrane enzyme glycerol-3-phosphate acyltransferase esterifies an acyl-group to the sn-1 position of sn-glycerol 3-phosphate to form 1-acyl-sn-glycerol 3-phosphate (lysophosphatidic acid or LPA). Third, the enzyme 1-acyl-sn-glycerol-3-phosphate acyltransferase converts LPA into phosphatidic acid (PA or 1,2-diacyl-sn-glycerol 3-phosphate) by esterifying an acyl-group to the sn-2 position of the glycerol backbone. PA is then transferred to the inner mitochondrial membrane to continue cardiolipin synthesis. Fourth, magnesium-dependent phosphatidate cytidylyltransferase catalyzes the conversion of PA into CDP-diacylglycerol. Fifth, CDP-diacylglycerol--glycerol-3-phosphate 3-phosphatidyltransferase synthesizes phosphatidylglycerophosphate (PGP). Sixth, phosphatidylglycerophosphatase and protein-tyrosine phosphatase dephosphorylates PGP to form phosphatidylglycerol (PG). Last, cardiolipin synthase catalyzes the synthesis of cardiolipin by transferring a phosphatidyl group from a second CDP-diacylglycerol to PG. It requires a divalent metal cation cofactor.

## References
PMID 15057822